One subsystem of C_acetobutylicum (DriesClose/Validation-PaRMMoSaHN), a genome-scale metabolic model of an organism or community that the file does not name: 3 reactions and 1 gene.

reaction | equation | compartment | EC | gene rule | PMID
Cysteine hydrogen-sulfide-lyase (adding HCN) | HCN + Cysteine <=> H+ + H2S + L-3-Cyanoalanine | cytosol | 4.4.1.9 | BCPNCO_04920 | -
L-cysteine hydrogen-sulfide-lyase (adding HCN) | L-Cysteine + HCN => H+ + H2S + L-3-Cyanoalanine | cytosol | 4.4.1.9 | BCPNCO_04920 | -
Cysteine hydrogen-sulfide-lyase (adding HCN) | HCN + D-Cysteine => H+ + H2S + L-3-Cyanoalanine | cytosol | 4.4.1.9 | BCPNCO_04920 | -

Subsystem: cyanide degradation